Lactobacillus plantarum strain P73 (Tjmoutinho/Lactobacillus): Geraniol degradation
Organism: Lactiplantibacillus plantarum
3 reactions and 1 gene.
The model file names no subsystems; reactions are grouped by the subsystem or pathway that their identifiers have in BiGG, VMH, KEGG or MetaCyc, so a group may be only a fragment of its pathway.

1. rxn07875, EC 1.2.1.-, 1.2.1.86
   H2O + NAD + Geranial <=> NADH + 2 H+ + Geranic acid  (cytosol)
   Genes: 1590_._334_._peg_._1974

2. rxn07876, EC 1.2.1.-
   H2O + NAD + (R)-(+)-Citronellal <=> NADH + 2 H+ + Citronellate  (cytosol)
   Genes: 1590_._334_._peg_._1974

3. rxn07885, EC 1.2.1.-
   H2O + NAD + (S)-(-)-Citronellal <=> NADH + 2 H+ + Citronellate  (cytosol)
   Genes: 1590_._334_._peg_._1974